Achromobacter xylosoxidans PCF1_G1417 (cristalzucsd/Achromobacter_xylosoxidans): genome-scale metabolic model of Achromobacter xylosoxidans
File G1417.mat in the GitHub repository cristalzucsd/Achromobacter_xylosoxidans.

The model has 2151 reactions, 1782 metabolites and 1241 genes. Metabolites by compartment: cytoplasm 1021, periplasm 399, extracellular 362.
The model file names no subsystems; reactions are grouped by the subsystem or pathway that their identifiers have in BiGG, VMH, KEGG or MetaCyc, so a group may be only a fragment of its pathway.

Subsystems (reactions, genes):
- Exchange and demand reactions: 356, 0
- Transport, Inner Membrane: 270, 232
- Cofactor and Prosthetic Group Biosynthesis: 191, 161
- Alternate Carbon Metabolism: 172, 161
- Glycerophospholipid metabolism: 159, 32
- Nucleotide Salvage Pathway: 127, 62
- Cell Envelope Biosynthesis: 116, 73
- Transport, Outer Membrane Porin: 92, 38
- Inorganic Ion Transport and Metabolism: 80, 66
- Membrane Lipid Metabolism: 43, 44
- Lipopolysaccharide Biosynthesis / Recycling: 43, 36
- Transport: 40, 3
- Arginine and proline metabolism: 35, 32
- Murein Recycling: 32, 25
- Oxidative Phosphorylation: 31, 74
- Transport, Outer Membrane: 30, 14
- Purine and Pyrimidine Biosynthesis: 27, 22
- Tyrosine, Tryptophan, and Phenylalanine Metabolism: 22, 42
- Glycolysis / Gluconeogenesis: 19, 26
- Threonine and Lysine Metabolism: 19, 23
- Reactions with no subsystem: 19, 9
- Glycine and Serine Metabolism: 18, 34
- Methionine Metabolism: 18, 21
- Nitrogen metabolism: 17, 18
- Valine, leucine, and isoleucine metabolism: 16, 21
- Histidine metabolism: 14, 18
- Murein Biosynthesis: 14, 12
- Cysteine Metabolism: 13, 34
- Citric Acid Cycle: 11, 23
- Pentose phosphate pathway: 11, 11
- Pyruvate metabolism: 10, 14
- Alanine and Aspartate Metabolism: 9, 9
- Anaplerotic Reactions: 8, 12
- Folate Metabolism: 8, 19
- Metabolite Repair: 8, 2
- Methylglyoxal Metabolism: 6, 8
- Glutamate metabolism: 6, 12
- Intracellular demand: 6, 0
- Glyoxylate Metabolism: 5, 5
- Tyrosine metabolism: 4, 4
- Amino Acid Metabolism: 4, 0
- Valine, leucine and isoleucine degradation: 3, 7
- ROS Detoxification: 2, 7
- Alternate Carbon: 2, 1
- Biomass and maintenance functions: 2, 2
- Riboflavin metabolism: 1, 1
- Butanoate metabolism: 1, 2
- Nucleotides and nucleic acids: 1, 1
- Glycine, serine and threonine metabolism: 1, 1
- Alternate Carbon and Nitrogen source, Amines and Polyamines Metabolism: 1, 1
- Sulfite metabolism: 1, 2
- Other Amino Acid Metabolism: 1, 4
- Selenoamino acid metabolism: 1, 1
- Cofactor and Prosthetic Group Metabolism: 1, 7
- Iron uptake and metabolism: 1, 1
- Benzoate degradation: 1, 10
- Glutathione metabolism: 1, 1
- Terpenoid backbone biosynthesis: 1, 1

Biomass reaction E. coli biomass objective function (iML1515) - core - with 75.37 GAM estimate: 0.000714625 10-Formyltetrahydrofolate [cytoplasm] + 0.000714625 Pyridoxal 5'-phosphate [cytoplasm] + 0.000492846 Two disacharide linked murein units, tripeptide crosslinked tetrapeptide (A2pm->D-ala) (middle of chain) [periplasm] + 0.192098 L-Threonine [cytoplasm] + 0.000714625 Reduced glutathione [cytoplasm] + 0.000714625 Thiamine diphosphate [cytoplasm] + 0.000255337 Nickel [cytoplasm] + 0.000546247 Manganese [cytoplasm] + 2.24322e-05 Molybdopterin guanine dinucleotide [cytoplasm] + 0.000714625 Siroheme [cytoplasm] + 0.279582 L-Serine [cytoplasm] + 0.176177 CTP [cytoplasm] + 0.000894083 Acetyl-CoA [cytoplasm] + 0.237993 L-Arginine [cytoplasm] + 0.315858 L-Aspartate [cytoplasm] + 0.00109567 Two linked disacharide tripeptide murein units (uncrosslinked, middle of chain) [periplasm] + 0.000714625 5-Methyltetrahydrofolate [cytoplasm] + 0.00586762 Nicotinamide adenine dinucleotide [cytoplasm] + 0.00685773 Magnesium [cytoplasm] + 0.438244 L-Methionine [cytoplasm] + 0.010287 Ammonium [cytoplasm] + 0.000714625 Chorismate [cytoplasm] + 0.000269566 Zinc [cytoplasm] + 0.000714625 Ubiquinol-8 [cytoplasm] + 0.550902 L-Tyrosine [cytoplasm] + 0.0116256 L-Cysteine [cytoplasm] + 0.000714625 S-Adenosyl-L-methionine [cytoplasm] + 0.280834 L-Tryptophan [cytoplasm] + 0.111063 L-Lysine [cytoplasm] + 75.4606 ATP [cytoplasm] + 0.000714625 5,6,7,8-Tetrahydrofolate [cytoplasm] + 0.0197853 DTTP [cytoplasm] + 0.126409 Phosphatidylethanolamine (dihexadecanoyl, n-C16:0) [periplasm] + 0.0303372 Phosphatidylglycerol (dihexadecanoyl, n-C16:0) [periplasm] + 0.302691 Glycogen [cytoplasm] + 0.0417704 DCTP [cytoplasm] + 0.00842653 Cardiolipin (tetrahexadecanoyl, n-C16:0) [periplasm] + 0.000282021 Cardiolipin (tetraoctadec-11-enoyl, n-C18:1) [periplasm] + 0.00423127 Phosphatidylethanolamine (dioctadec-11-enoyl, n-C18:1) [periplasm] + 1.97629e-05 Co2+ [cytoplasm] + 0.0834495 UTP [cytoplasm] + 0.154303 Potassium [cytoplasm] + 0.00530832 Fe2+ [cytoplasm] + 0.0197611 DATP [cytoplasm] + 0.00143246 Nicotinamide adenine dinucleotide phosphate [cytoplasm] + 0.169985 L-Glutamate [cytoplasm] + 0.385286 L-Isoleucine [cytoplasm] + 0.000714625 Heme O [cytoplasm] + 0.00438347 Two linked disacharide tetrapeptide murein units (uncrosslinked, middle of chain) [periplasm] + 0.0839953 L-Glutamine [cytoplasm] + 0.00101551 Phosphatidylglycerol (dioctadec-11-enoyl, n-C18:1) [periplasm] + 0.00617235 Iron (Fe3+) [cytoplasm] + 2.24322e-05 Molybdopterin cytosine dinucleotide [cytoplasm] + 0.166992 L-Alanine [cytoplasm] + 0.537977 L-Phenylalanine [cytoplasm] + 0.000714625 5,10-Methylenetetrahydrofolate [cytoplasm] + 0.000560476 Copper [cytoplasm] + 0.000176253 Undecaprenyl diphosphate [cytoplasm] + 0.0152015 KDO(2)-lipid IV(A) [extracellular] + 70.457 H2O [cytoplasm] + 0.00411464 Calcium [cytoplasm] + 0.0813022 Glycine [cytoplasm] + 9.93425e-05 Malonyl CoA [cytoplasm] + 0.00443805 Two disacharide linked murein units, tetrapeptide corsslinked tetrapeptide (A2pm->D-ala) (middle of chain) [periplasm] + 0.00411464 Chloride [cytoplasm] + 0.00802618 Phosphatidylethanolamine (dihexadec-9enoyl, n-C16:1) [periplasm] + 0.00822014 L-Histidine [cytoplasm] + 2.05534e-05 [2Fe-2S] iron-sulfur cluster [cytoplasm] + 0.000714625 Riboflavin [cytoplasm] + 0.00192628 Phosphatidylglycerol (dihexadec-9-enoyl, n-C16:1) [periplasm] + 0.00342926 Sulfate [cytoplasm] + 0.106617 Putrescine [cytoplasm] + 0.17603 GTP [cytoplasm] + 6.4092e-06 Biotin [cytoplasm] + 0.000714625 Protoheme [cytoplasm] + 0.00107354 Nicotinamide adenine dinucleotide phosphate - reduced [cytoplasm] + 0.241178 L-Valine [cytoplasm] + 0.319096 L-Proline [cytoplasm] + 5.53361e-06 Molybdate [cytoplasm] + 0.000205534 [4Fe-4S] iron-sulfur cluster [cytoplasm] + 0.000144207 Nicotinamide adenine dinucleotide - reduced [cytoplasm] + 0.00184585 Coenzyme A [cytoplasm] + 0.192098 L-Asparagine [cytoplasm] + 0.315858 L-Leucine [cytoplasm] + 0.00054824 Three disacharide linked murein units (tetrapeptide crosslinked tetrapeptide (A2pm->D-ala) & tetrapeptide corsslinked tetrapeptide (A2pm->D-ala)) (middle of chain) [periplasm] + 0.0417354 DGTP [cytoplasm] + 0.000714625 Flavin adenine dinucleotide oxidized [cytoplasm] + 0.000314051 Succinyl-CoA [cytoplasm] + 0.000535079 Cardiolipin (tetrahexadec-9-enoyl, n-C16:1) [periplasm] => 75.3772 H+ [cytoplasm] + 75.3772 ADP [cytoplasm] + 75.3741 Phosphate [cytoplasm] + 0.642056 Diphosphate [cytoplasm]

Biomass reaction E. coli biomass objective function (iML1515) - WT - with 75.37 GAM estimate: 0.000223 10-Formyltetrahydrofolate [cytoplasm] + 0.000223 Pyridoxal 5'-phosphate [cytoplasm] + 0.000605 Two disacharide linked murein units, tripeptide crosslinked tetrapeptide (A2pm->D-ala) (middle of chain) [periplasm] + 0.246506 L-Threonine [cytoplasm] + 0.000223 Adenosylcobalamin [cytoplasm] + 0.000223 Reduced glutathione [cytoplasm] + 0.000223 Thiamine diphosphate [cytoplasm] + 0.000307 Nickel [cytoplasm] + 0.000658 Manganese [cytoplasm] + 7e-06 Molybdopterin guanine dinucleotide [cytoplasm] + 0.000223 Siroheme [cytoplasm] + 0.209684 L-Serine [cytoplasm] + 0.129799 CTP [cytoplasm] + 0.000279 Acetyl-CoA [cytoplasm] + 0.28742 L-Arginine [cytoplasm] + 0.234232 L-Aspartate [cytoplasm] + 0.001345 Two linked disacharide tripeptide murein units (uncrosslinked, middle of chain) [periplasm] + 0.000223 5-Methyltetrahydrofolate [cytoplasm] + 0.001787 Nicotinamide adenine dinucleotide [cytoplasm] + 0.008253 Magnesium [cytoplasm] + 0.149336 L-Methionine [cytoplasm] + 0.012379 Ammonium [cytoplasm] + 0.000223 Chorismate [cytoplasm] + 0.000324 Zinc [cytoplasm] + 0.000223 Ubiquinol-8 [cytoplasm] + 0.133993 L-Tyrosine [cytoplasm] + 0.088988 L-Cysteine [cytoplasm] + 0.000223 S-Adenosyl-L-methionine [cytoplasm] + 0.055234 L-Tryptophan [cytoplasm] + 0.333448 L-Lysine [cytoplasm] + 75.5522 ATP [cytoplasm] + 0.000223 5,6,7,8-Tetrahydrofolate [cytoplasm] + 0.024805 DTTP [cytoplasm] + 0.044164 Phosphatidylethanolamine (dihexadecanoyl, n-C16:0) [periplasm] + 0.010599 Phosphatidylglycerol (dihexadecanoyl, n-C16:0) [periplasm] + 0.154187 Glycogen [cytoplasm] + 0.025612 DCTP [cytoplasm] + 0.002944 Cardiolipin (tetrahexadecanoyl, n-C16:0) [periplasm] + 0.00118 Cardiolipin (tetraoctadec-11-enoyl, n-C18:1) [periplasm] + 0.008151 Core oligosaccharide lipid A [extracellular] + 0.017704 Phosphatidylethanolamine (dioctadec-11-enoyl, n-C18:1) [periplasm] + 2.4e-05 Co2+ [cytoplasm] + 0.140101 UTP [cytoplasm] + 0.18569 Potassium [cytoplasm] + 0.006388 Fe2+ [cytoplasm] + 0.024805 DATP [cytoplasm] + 0.000112 Nicotinamide adenine dinucleotide phosphate [cytoplasm] + 0.255712 L-Glutamate [cytoplasm] + 0.006744 Spermidine [cytoplasm] + 0.282306 L-Isoleucine [cytoplasm] + 0.000223 Heme O [cytoplasm] + 0.005381 Two linked disacharide tetrapeptide murein units (uncrosslinked, middle of chain) [periplasm] + 0.255712 L-Glutamine [cytoplasm] + 0.004249 Phosphatidylglycerol (dioctadec-11-enoyl, n-C18:1) [periplasm] + 0.007428 Iron (Fe3+) [cytoplasm] + 7e-06 Molybdopterin cytosine dinucleotide [cytoplasm] + 0.499149 L-Alanine [cytoplasm] + 0.180021 L-Phenylalanine [cytoplasm] + 0.000223 5,10-Methylenetetrahydrofolate [cytoplasm] + 0.000223 2-Demethylmenaquinol 8 [cytoplasm] + 0.000674 Copper [cytoplasm] + 3e-06 Lipoate (protein bound) [cytoplasm] + 5.5e-05 Undecaprenyl diphosphate [cytoplasm] + 70.0288 H2O [cytoplasm] + 0.004952 Calcium [cytoplasm] + 0.595297 Glycine [cytoplasm] + 3.1e-05 Malonyl CoA [cytoplasm] + 0.005448 Two disacharide linked murein units, tetrapeptide corsslinked tetrapeptide (A2pm->D-ala) (middle of chain) [periplasm] + 0.000223 Menaquinol 8 [cytoplasm] + 0.004952 Chloride [cytoplasm] + 0.03435 Phosphatidylethanolamine (dihexadec-9enoyl, n-C16:1) [periplasm] + 0.092056 L-Histidine [cytoplasm] + 2.5e-05 [2Fe-2S] iron-sulfur cluster [cytoplasm] + 0.000223 Riboflavin [cytoplasm] + 0.008244 Phosphatidylglycerol (dihexadec-9-enoyl, n-C16:1) [periplasm] + 0.004126 Sulfate [cytoplasm] + 0.03327 Putrescine [cytoplasm] + 0.209121 GTP [cytoplasm] + 2e-06 Biotin [cytoplasm] + 0.000223 Protoheme [cytoplasm] + 0.000335 Nicotinamide adenine dinucleotide phosphate - reduced [cytoplasm] + 0.411184 L-Valine [cytoplasm] + 0.214798 L-Proline [cytoplasm] + 7e-06 Molybdate [cytoplasm] + 0.000248 [4Fe-4S] iron-sulfur cluster [cytoplasm] + 4.5e-05 Nicotinamide adenine dinucleotide - reduced [cytoplasm] + 0.000168 Coenzyme A [cytoplasm] + 0.234232 L-Asparagine [cytoplasm] + 0.437778 L-Leucine [cytoplasm] + 0.000223 Enterochelin [cytoplasm] + 0.000673 Three disacharide linked murein units (tetrapeptide crosslinked tetrapeptide (A2pm->D-ala) & tetrapeptide corsslinked tetrapeptide (A2pm->D-ala)) (middle of chain) [periplasm] + 0.025612 DGTP [cytoplasm] + 0.000223 Flavin adenine dinucleotide oxidized [cytoplasm] + 9.8e-05 Succinyl-CoA [cytoplasm] + 0.00229 Cardiolipin (tetrahexadec-9-enoyl, n-C16:1) [periplasm] => 75.3772 H+ [cytoplasm] + 75.3772 ADP [cytoplasm] + 75.3732 Phosphate [cytoplasm] + 0.749831 Diphosphate [cytoplasm]